A KEGG organism pathway
Organism: Eleginops maclovinus (Patagonian blennie) (Eukaryotes > Animals > Fishes > other Teleostei) (part 6 of 13)
Genes are placed on KEGG's reference pathway by orthology. The organism may not use every step.

Reaction sequence 94 (genes listed for only part of it):
2. (GlcNAc)1 (Ino-P)1 <=> (GlcN)1 (Ino-P)1. G00143 + H2O <=> G00144 + Acetate (R05917, EC 3.5.1.89). Catalysed by N-acetylglucosaminylphosphatidylinositol deacetylase: pigl (134872553).
3. (GlcN)1 (Ino-P)1 <=> (GlcN)1 (Ino(acyl)-P)1. Reaction R05918. No gene is listed for this step.
4. (GlcN)1 (Ino(acyl)-P)1 <=> (GlcN)1 (Ino(acyl)-P)1 (Man)1. Dolichyl phosphate D-mannose + G00145 <=> Dolichyl phosphate + G00146 (R05919, EC 2.4.1.-). Catalysed by GPI mannosyltransferase 1 subunit M: pigm (134884064); GPI mannosyltransferase 1 subunit X: pigx (134869477).
5. (GlcN)1 (Ino(acyl)-P)1 (Man)1 <=> (GlcN)1 (Ino(acyl)-P)1 (Man)2. G00146 + Dolichyl phosphate D-mannose <=> G13128 + Dolichyl phosphate (R12350, EC 2.4.1.-). Catalysed by GPI mannosyltransferase 2: pigv (134861703).
6. (GlcN)1 (Ino(acyl)-P)1 (Man)2 <=> (GlcN)1 (Ino(acyl)-P)1 (Man)2 (EtN)1 (P)1. G13128 + Phosphatidylethanolamine <=> G00148 + 1,2-Diacyl-sn-glycerol (R12351, EC 2.7.-.-). Catalysed by GPI ethanolamine phosphate transferase 1: pign (134883931).
7. (GlcN)1 (Ino(acyl)-P)1 (Man)2 (EtN)1 (P)1 <=> (GlcN)1 (Ino(acyl)-P)1 (Man)3 (EtN)1 (P)1. Dolichyl phosphate D-mannose + G00148 <=> Dolichyl phosphate + G00149 (R05922, EC 2.4.1.-). Catalysed by GPI mannosyltransferase 3: pigb (134862906).
8. (GlcN)1 (Ino(acyl)-P)1 (Man)3 (EtN)1 (P)1 <=> (GlcN)1 (Ino(acyl)-P)1 (Man)3 (EtN)2 (P)2. Phosphatidylethanolamine + G00149 <=> 1,2-Diacyl-sn-glycerol + G13044 (R08107, EC 2.7.-.-). Catalysed by GPI ethanolamine phosphate transferase 2/3 subunit F: pigf (134871205); GPI ethanolamine phosphate transferase 3 subunit O: pigo (134868890).
9. (GlcN)1 (Ino(acyl)-P)1 (Man)3 (EtN)2 (P)2 <=> (GlcN)1 (Ino(acyl)-P)1 (Man)3 (EtN)3 (P)3. Phosphatidylethanolamine + G13044 <=> 1,2-Diacyl-sn-glycerol + G13152 (R12702, EC 2.7.-.-). Catalysed by GPI ethanolamine phosphate transferase 2/3 subunit F: pigf; ethanolamine phosphate transferase 2 subunit G: pigg (134859847).

Reaction sequence 95 (genes listed for only part of it):
1. L-Glutamate <=> L-Glutamyl-tRNA(Glu). tRNA(Glu) + L-Glutamate + ATP <=> L-Glutamyl-tRNA(Glu) + Diphosphate + AMP (R05578, EC 6.1.1.17). Catalysed by glutamyl-tRNA synthetase: ears2 (134864112); bifunctional glutamyl/prolyl-tRNA synthetase: eprs1 (134863269).
2. L-Glutamyl-tRNA(Glu) <=> (S)-4-Amino-5-oxopentanoate. Reaction R04109. No gene is listed for this step.
3. (S)-4-Amino-5-oxopentanoate <=> 5-Aminolevulinate. Reaction R02272. No gene is listed for this step.
4. 5-Aminolevulinate <=> Porphobilinogen. 2 5-Aminolevulinate <=> Porphobilinogen + 2 H2O (R00036, EC 4.2.1.24). Catalysed by porphobilinogen synthase: alad (134867998).
5. Porphobilinogen <=> Hydroxymethylbilane. 4 Porphobilinogen + H2O <=> Hydroxymethylbilane + 4 Ammonia (R00084, EC 2.5.1.61). Catalysed by hydroxymethylbilane synthase: 134880520.
6. Hydroxymethylbilane <=> Uroporphyrinogen III. Reaction R03165. No gene is listed for this step.
7. Uroporphyrinogen III <=> Coproporphyrinogen III. Uroporphyrinogen III <=> Coproporphyrinogen III + 4 CO2 (R03197, EC 4.1.1.37). Catalysed by uroporphyrinogen decarboxylase: urod (134866573).
8. Coproporphyrinogen III <=> Protoporphyrinogen IX. Coproporphyrinogen III + Oxygen <=> Protoporphyrinogen IX + 2 CO2 + 2 H2O (R03220, EC 1.3.3.3). Catalysed by coproporphyrinogen III oxidase: cpox (134869561).
9. Protoporphyrinogen IX <=> Protoporphyrin. Protoporphyrinogen IX + 3 Oxygen <=> Protoporphyrin + 3 Hydrogen peroxide (R03222, EC 1.3.3.4). Catalysed by protoporphyrinogen/coproporphyrinogen III oxidase: ppox (134862205).
10. Protoporphyrin <=> Heme. Protoporphyrin + Fe2+ <=> Heme + 2 H+ (R00310, EC 4.98.1.1). Catalysed by protoporphyrin/coproporphyrin ferrochelatase: fech (134868538).

Reaction sequence 96:
1. L-Glutamine <=> Carbamoyl phosphate. 2 ATP + L-Glutamine + HCO3- + H2O <=> 2 ADP + Orthophosphate + L-Glutamate + Carbamoyl phosphate (R00575, EC 6.3.5.5). Catalysed by carbamoyl-phosphate synthase / aspartate carbamoyltransferase / dihydroorotase: cad (134877169).
2. Carbamoyl phosphate <=> N-Carbamoyl-L-aspartate. Carbamoyl phosphate + L-Aspartate <=> Orthophosphate + N-Carbamoyl-L-aspartate (R01397, EC 2.1.3.2). Catalysed by carbamoyl-phosphate synthase / aspartate carbamoyltransferase / dihydroorotase: cad.
3. N-Carbamoyl-L-aspartate <=> (S)-Dihydroorotate. (S)-Dihydroorotate + H2O <=> N-Carbamoyl-L-aspartate (R01993, EC 3.5.2.3). Catalysed by carbamoyl-phosphate synthase / aspartate carbamoyltransferase / dihydroorotase: cad.
4. (S)-Dihydroorotate <=> Orotate. (S)-Dihydroorotate + Quinone <=> Orotate + Hydroquinone (R01868, EC 1.3.5.2). Catalysed by dihydroorotate dehydrogenase: dhodh (134863828).
5. Orotate + 5-Phospho-alpha-D-ribose 1-diphosphate <=> Orotidine 5'-phosphate. Orotidine 5'-phosphate + Diphosphate <=> Orotate + 5-Phospho-alpha-D-ribose 1-diphosphate (R01870, EC 2.4.2.10). Catalysed by uridine monophosphate synthetase: umps (134867779).
6. Orotidine 5'-phosphate <=> UMP. Orotidine 5'-phosphate <=> UMP + CO2 (R00965, EC 4.1.1.23). Catalysed by uridine monophosphate synthetase: umps.

Reaction sequence 97 (genes listed for only part of it):
1. Propanoyl-CoA <=> Propenoyl-CoA. Electron-transferring flavoprotein + Propanoyl-CoA <=> Reduced electron-transferring flavoprotein + Propenoyl-CoA (R04432, EC 1.3.8.1). Catalysed by butyryl-CoA dehydrogenase: acads. Alternatively: Propanoyl-CoA + Oxygen <=> Propenoyl-CoA + Hydrogen peroxide (R12356, EC 1.3.3.6). Catalysed by acyl-CoA oxidase: acox1, acox3.
2. Propenoyl-CoA <=> 3-Hydroxypropionyl-CoA. 3-Hydroxypropionyl-CoA <=> Propenoyl-CoA + H2O (R03045, EC 4.2.1.17). Catalysed by enoyl-CoA hydratase: echs1; enoyl-CoA hydratase / 3-hydroxyacyl-CoA dehydrogenase / 3,2-trans-enoyl-CoA isomerase: ehhadh; enoyl-CoA hydratase / long-chain 3-hydroxyacyl-CoA dehydrogenase: hadhab.
3. 3-Hydroxypropionyl-CoA <=> 3-Hydroxypropanoate. 3-Hydroxypropanoate + CoA <=> 3-Hydroxypropionyl-CoA + H2O (R03158, EC 3.1.2.4). Catalysed by 3-hydroxyisobutyryl-CoA hydrolase: hibch (134867767).
4. 3-Hydroxypropanoate <=> 3-Oxopropanoate. Reaction R01608. No gene is listed for this step.
5. 3-Oxopropanoate <=> Acetyl-CoA. 3-Oxopropanoate + CoA + NAD+ <=> Acetyl-CoA + CO2 + NADH + H+ (R00705, EC 1.2.1.18, 1.2.1.27). Catalysed by malonate-semialdehyde dehydrogenase (acetylating) / methylmalonate-semialdehyde dehydrogenase: 134877101, aldh6a1 (134881950). Alternatively: 3-Oxopropanoate + CoA + NADP+ <=> Acetyl-CoA + CO2 + NADPH + H+ (R00706, EC 1.2.1.18). Catalysed by malonate-semialdehyde dehydrogenase (acetylating) / methylmalonate-semialdehyde dehydrogenase: 134877101, aldh6a1.

Reaction sequence 98 (genes listed for only part of it):
1. Pregnenolone <=> 17alpha-Hydroxypregnenolone. Reaction R03783 (cyp17a1, 134876176), as in step 1 of reaction sequence 27.
2. 17alpha-Hydroxypregnenolone <=> 17alpha-Hydroxyprogesterone. 17alpha-Hydroxypregnenolone + NAD+ <=> 17alpha-Hydroxyprogesterone + NADH + H+ (R03327, EC 1.1.1.145, 5.3.3.1). Catalysed by 3beta-hydroxy-Delta5-steroid dehydrogenase / steroid Delta-isomerase: hsd3b1.
3. 17alpha-Hydroxyprogesterone <=> 5alpha-Pregnan-17alpha-ol-3,20-dione. 5alpha-Pregnan-17alpha-ol-3,20-dione + NADP+ <=> 17alpha-Hydroxyprogesterone + NADPH + H+ (R13215, EC 1.3.1.22). Catalysed by 3-oxo-5-alpha-steroid 4-dehydrogenase 1: srd5a1.
4. 5alpha-Pregnan-17alpha-ol-3,20-dione <=> 5alpha-Pregnane-3alpha,17alpha-diol-20-one. Reaction R13216 or R13217. No gene is listed for this step.
5. 5alpha-Pregnane-3alpha,17alpha-diol-20-one <=> Androsterone. 5alpha-Pregnane-3alpha,17alpha-diol-20-one + [Reduced NADPH---hemoprotein reductase] + Oxygen <=> Androsterone + Acetate + [Oxidized NADPH---hemoprotein reductase] + H2O (R13218, EC 1.14.14.32). Catalysed by steroid 17alpha-monooxygenase / 17alpha-hydroxyprogesterone deacetylase: cyp17a1, 134876176.
6. Androsterone <=> Androstan-3alpha,17beta-diol. Androsterone + NADPH + H+ <=> Androstan-3alpha,17beta-diol + NADP+ (R13219, EC 1.1.1.64). Catalysed by testosterone 17beta-dehydrogenase (NADP+): hsd17b3.
7. Androstan-3alpha,17beta-diol <=> Dihydrotestosterone. Androstan-3alpha,17beta-diol + NAD+ <=> Dihydrotestosterone + NADH + H+ (R04330, EC 1.1.1.-). Catalysed by 11-cis-retinol dehydrogenase / 3alpha-hydroxysteroid dehydrogenase: rdh5 (134882704).

Reaction sequence 99 (genes listed for only part of it):
1. L-Aspartate <=> Iminoaspartate. L-Aspartate + NAD+ <=> Iminoaspartate + NADH + H+ (R07410, EC 1.4.1.21). Catalysed by aspartate dehydrogenase: aspdh (134877930). Alternatively: L-Aspartate + NADP+ <=> Iminoaspartate + NADPH + H+ (R07407, EC 1.4.1.21). Catalysed by aspartate dehydrogenase: aspdh.
2. Iminoaspartate <=> Quinolinate. Reaction R04292. No gene is listed for this step.
3. Quinolinate <=> Nicotinate D-ribonucleotide. Reaction R03348 (134865063), as in step 7 of reaction sequence 21.
4. Nicotinate D-ribonucleotide <=> Deamino-NAD+. Reaction R03005 (nmnat1, nmnat2, nmnat3), as in step 8 of reaction sequence 21.
5. Deamino-NAD+ <=> NAD+. Reaction R00257 (nadsyn1), as in step 9 of reaction sequence 21.

Reaction sequence 100 (genes listed for only part of it):
1. L-Glutamyl-tRNA(Glu) <=> (S)-4-Amino-5-oxopentanoate. Reaction R04109. No gene is listed for this step.
2. (S)-4-Amino-5-oxopentanoate <=> 5-Aminolevulinate. Reaction R02272. No gene is listed for this step.
3. 5-Aminolevulinate <=> Porphobilinogen. Reaction R00036 (alad), as in step 4 of reaction sequence 95.
4. Porphobilinogen <=> Hydroxymethylbilane. Reaction R00084 (134880520), as in step 5 of reaction sequence 95.
5. Hydroxymethylbilane <=> Uroporphyrinogen III. Reaction R03165. No gene is listed for this step.
6. Uroporphyrinogen III <=> Coproporphyrinogen III. Reaction R03197 (urod), as in step 7 of reaction sequence 95.
7. Coproporphyrinogen III <=> Coproporphyrin III. Coproporphyrinogen III + 3 Oxygen <=> Coproporphyrin III + 3 Hydrogen peroxide (R04178, EC 1.3.3.15). Catalysed by protoporphyrinogen/coproporphyrinogen III oxidase: ppox.
8. Coproporphyrin III <=> Fe-coproporphyrin III. Fe-coproporphyrin III + 2 H+ <=> Coproporphyrin III + Fe2+ (R11329, EC 4.99.1.9). Catalysed by protoporphyrin/coproporphyrin ferrochelatase: fech.
9. Fe-coproporphyrin III <=> Heme. Reaction R11522. No gene is listed for this step.

Reaction sequence 101 (genes listed for only part of it):
1. [Protein]-L-serine + UDP-N-acetyl-D-galactosamine <=> Tn antigen. UDP-N-acetyl-D-galactosamine + [Protein]-L-serine <=> UDP + Tn antigen (R05907, EC 2.4.1.41). Catalysed by polypeptide N-acetylgalactosaminyltransferase: galnt11 (134858047), galnt18a (134860013), galnt6 (134860338), galnt1 (134861967), galnt2 (134862911), galnt18b (134863864), 134864359, galnt7 (134864668), galnt13 (134866858), galnt3 (134867412), 134867527, 134872101, 134872356, galnt9 (134873098), galnt4 (134875056), galnt12 (134875068), 134875103, galnt14 (134876474), 134878934, 134879184, galnt17 (134879804), galnt16 (134880944).
2. Tn antigen <=> Thomsen-Friedenreich antigen. UDP-D-galactose + Tn antigen <=> UDP + Thomsen-Friedenreich antigen (R05908, EC 2.4.1.122). Catalysed by glycoprotein-N-acetylgalactosamine 3-beta-galactosyltransferase: c1galt1la (134871277), c1galt1a (134874887), c1galt1lb (134882605); C1GALT1-specific chaperone 1: c1galt1c1 (134860083).
3. Thomsen-Friedenreich antigen <=> (Gal)1 (GalNAc)1 (GlcNAc)1 (Ser/Thr)1. UDP-N-acetyl-D-glucosamine + Thomsen-Friedenreich antigen <=> UDP + G00025 (R05912, EC 2.4.1.102). Catalysed by N-acetylglucosaminyltransferase 3, mucin type: gcnt3 (134878598).
4. From the product of step 1: Tn antigen <=> (GalNAc)1 (GlcNAc)1 (Ser/Thr)1. Reaction R05909. No gene is listed for this step.
5. (GalNAc)1 (GlcNAc)1 (Ser/Thr)1 <=> (GalNAc)1 (GlcNAc)2 (Ser/Thr)1. UDP-N-acetyl-D-glucosamine + G00028 <=> UDP + G00029 (R05915, EC 2.4.1.148). Catalysed by N-acetylglucosaminyltransferase 3, mucin type: gcnt3.
6. From the product of step 1: Tn antigen <=> (GalNAc)1 (GlcNAc)1 (Ser/Thr)1. Reaction R05910. No gene is listed for this step.

Reaction sequence 102:
1. Octanoyl-[acp] <=> [Lipoyl-carrier protein E2]-N6-octanoyl-L-lysine. Octanoyl-[acp] + Lipoyl-carrier protein E2 <=> [Lipoyl-carrier protein E2]-N6-octanoyl-L-lysine + Acyl-carrier protein (R12427, EC 2.3.1.181). Catalysed by lipoyltransferase 1: lipt1.
2. [Lipoyl-carrier protein E2]-N6-octanoyl-L-lysine <=> Enzyme N6-(dihydrolipoyl)lysine. [Lipoyl-carrier protein E2]-N6-octanoyl-L-lysine + [Fe-S] cluster scaffold protein carrying a [4Fe-4S]2+ cluster + 2 S-Adenosyl-L-methionine + 2 Reduced [2Fe-2S] ferredoxin + 8 H+ <=> Enzyme N6-(dihydrolipoyl)lysine + [Fe-S] cluster scaffold protein + 2 Hydrogen sulfide + 4 Fe2+ + 2 L-Methionine + 2 5'-Deoxyadenosine + 2 Oxidized [2Fe-2S] ferredoxin (R12423, EC 2.8.1.8). Catalysed by lipoyl synthase: lias.
3. From the substrate of step 1: Octanoyl-[acp] <=> [Glycine cleavage system H]-N6-octanoyl-L-lysine. Reaction R12428 (lipt2), as in step 1 of reaction sequence 79.
4. [Glycine cleavage system H]-N6-octanoyl-L-lysine <=> Dihydrolipoylprotein. Reaction R12424 (lias), as in step 2 of reaction sequence 79.

Reaction sequence 103 (genes listed for only part of it):
1. GTP <=> (8S)-3',8-Cyclo-7,8-dihydroguanosine 5'-triphosphate. GTP + S-Adenosyl-L-methionine + Reduced acceptor <=> (8S)-3',8-Cyclo-7,8-dihydroguanosine 5'-triphosphate + 5'-Deoxyadenosine + L-Methionine + Acceptor (R09394, EC 4.1.99.22). Catalysed by GTP 3',8-cyclase / cyclic pyranopterin monophosphate synthase: mocs1 (134881534).
2. (8S)-3',8-Cyclo-7,8-dihydroguanosine 5'-triphosphate <=> Precursor Z. (8S)-3',8-Cyclo-7,8-dihydroguanosine 5'-triphosphate + H2O <=> Precursor Z + Diphosphate (R11372, EC 4.6.1.17). Catalysed by GTP 3',8-cyclase / cyclic pyranopterin monophosphate synthase: mocs1.
3. Precursor Z <=> Molybdopterin. Reaction R09395. No gene is listed for this step.
4. Molybdopterin <=> Adenylated molybdopterin. ATP + Molybdopterin <=> Diphosphate + Adenylated molybdopterin (R09726, EC 2.7.7.75). Catalysed by gephyrin: gphnb (134877327), gphna (134881666).
5. Adenylated molybdopterin <=> Molybdoenzyme molybdenum cofactor. Adenylated molybdopterin + Molybdate <=> Molybdoenzyme molybdenum cofactor + AMP + H2O (R09735, EC 2.10.1.1). Catalysed by gephyrin: gphnb, gphna.

Reaction sequence 104 (genes listed for only part of it):
1. Betaine <=> N,N-Dimethylglycine. Reaction R13016. No gene is listed for this step.
2. N,N-Dimethylglycine <=> Sarcosine. Reaction R01565 (dmgdh), as in step 2 of reaction sequence 80.
3. Sarcosine <=> Glycine. Sarcosine + H2O + Oxygen <=> Glycine + Formaldehyde + Hydrogen peroxide (R00610, EC 1.5.3.1). Catalysed by sarcosine oxidase / L-pipecolate oxidase: pipox (134880599).
4. Glycine <=> L-Serine. Reaction R00945 (134869488, shmt1, shmt2), as in step 1 of reaction sequence 38.
5. L-Serine <=> Pyruvate. L-Serine <=> Pyruvate + Ammonia (R00220, EC 4.3.1.17, 4.3.1.19). Catalysed by threonine dehydratase: 134858391; L-serine/L-threonine ammonia-lyase: 134873360, sdsl (134881560).

Reaction sequence 105 (genes listed for only part of it):
1. Progesterone <=> 11-Deoxycorticosterone. Progesterone + [Reduced NADPH---hemoprotein reductase] + Oxygen <=> 11-Deoxycorticosterone + [Oxidized NADPH---hemoprotein reductase] + H2O (R02213, EC 1.14.14.16). Catalysed by steroid 21-monooxygenase: cyp21a2.
2. 11-Deoxycorticosterone <=> Corticosterone. 11-Deoxycorticosterone + 2 Reduced ferredoxin + Oxygen + 2 H+ <=> Corticosterone + 2 Oxidized ferredoxin + H2O (R03851, EC 1.14.15.4). Catalysed by steroid 11beta-monooxygenase: 134861593.
3. Corticosterone <=> 18-Hydroxycorticosterone. Reaction R03262. No gene is listed for this step.
4. 18-Hydroxycorticosterone <=> Aldosterone. Reaction R03263. No gene is listed for this step.

Reaction sequence 106 (genes listed for only part of it):
1. Cholic acid <=> Choloyl-CoA. Reaction R02794. No gene is listed for this step.
2. Choloyl-CoA <=> Taurocholate. Choloyl-CoA + Taurine <=> CoA + Taurocholate (R03720, EC 2.3.1.65). Catalysed by bile acid-CoA:amino acid N-acyltransferase: 134882281.
3. From the product of step 1: Choloyl-CoA <=> Glycocholate. Choloyl-CoA + Glycine <=> CoA + Glycocholate (R03718, EC 2.3.1.65). Catalysed by bile acid-CoA:amino acid N-acyltransferase: 134882281.

Reaction sequence 107 (genes listed for only part of it):
1. Phosphatidate <=> CDP-diacylglycerol. CTP + Phosphatidate <=> Diphosphate + CDP-diacylglycerol (R01799, EC 2.7.7.41). Catalysed by phosphatidate cytidylyltransferase: cds1 (134873202), cds2 (134873776).
2. CDP-diacylglycerol <=> Phosphatidylserine. Reaction R01800. No gene is listed for this step.
3. Phosphatidylserine <=> Phosphatidylethanolamine. Phosphatidylserine <=> Phosphatidylethanolamine + CO2 (R02055, EC 4.1.1.65). Catalysed by phosphatidylserine decarboxylase: pisd (134868727).

Reaction sequence 108 (genes listed for only part of it):
1. myo-Inositol <=> D-Glucuronate. myo-Inositol + Oxygen <=> D-Glucuronate + H2O (R01184, EC 1.13.99.1). Catalysed by inositol oxygenase: miox (134882527).
2. D-Glucuronate <=> D-Glucuronate 1-phosphate. ATP + D-Glucuronate <=> ADP + D-Glucuronate 1-phosphate (R01476, EC 2.7.1.43). Catalysed by glucuronokinase: gkup (134879749).
3. D-Glucuronate 1-phosphate <=> UDP-glucuronate. Reaction R01381. No gene is listed for this step.

Further reactions:
* Obtusifoliol <=> 4alpha-Methyl-5alpha-ergosta-8,14,24(28)-trien-3beta-ol. Obtusifoliol + 3 [Reduced NADPH---hemoprotein reductase] + 3 Oxygen <=> 4alpha-Methyl-5alpha-ergosta-8,14,24(28)-trien-3beta-ol + Formate + 3 [Oxidized NADPH---hemoprotein reductase] + 4 H2O (R05731, EC 1.14.14.154). Catalysed by sterol 14alpha-demethylase: cyp51a1.
* 4alpha-Methyl-5alpha-ergosta-8,14,24(28)-trien-3beta-ol <=> 4alpha-Methylfecosterol. 4alpha-Methyl-5alpha-ergosta-8,14,24(28)-trien-3beta-ol + NADPH + H+ <=> 4alpha-Methylfecosterol + NADP+ (R07483, EC 1.3.1.70). Catalysed by Delta14-sterol reductase: tm7sf2.
* 4alpha-Methylfecosterol <=> 24-Methylenelophenol (R07484, EC 5.3.3.5). Catalysed by cholestenol Delta-isomerase: ebp.
* Delta7-Avenasterol <=> 5-Dehydroavenasterol. Delta7-Avenasterol + 2 Ferrocytochrome b5 + Oxygen + 2 H+ <=> 5-Dehydroavenasterol + 2 Ferricytochrome b5 + 2 H2O (R07486, EC 1.14.19.20). Catalysed by Delta7-sterol 5-desaturase: sc5d, 134880240.
* 5-Dehydroavenasterol <=> Isofucosterol (R07487, EC 1.3.1.21). Catalysed by 7-dehydrocholesterol reductase: dhcr7.
* Isofucosterol <=> beta-Sitosterol. Isofucosterol + NADPH + H+ <=> beta-Sitosterol + NADP+ (R07488, EC 1.3.1.-). Catalysed by Delta24-sterol reductase: dhcr24.
* Episterol <=> 5-Dehydroepisterol. Episterol + 2 Ferrocytochrome b5 + Oxygen + 2 H+ <=> 5-Dehydroepisterol + 2 Ferricytochrome b5 + 2 H2O (R07491, EC 1.14.19.20). Catalysed by Delta7-sterol 5-desaturase: sc5d, 134880240.
* 5-Dehydroepisterol <=> 24-Methylenecholesterol (R07492, EC 1.3.1.21). Catalysed by 7-dehydrocholesterol reductase: dhcr7.
* 24-Methylenecholesterol <=> Campesterol. 24-Methylenecholesterol + NADPH + H+ <=> Campesterol + NADP+ (R07493, EC 1.3.1.-). Catalysed by Delta24-sterol reductase: dhcr24.
* (3S)-Citramalyl-CoA <=> Acetyl-CoA + Pyruvate (R00237, EC 4.1.3.25). Catalysed by (S)-citramalyl-CoA lyase: clybl (134866837).
* OPC8-CoA <=> trans-2-Enoyl-OPC8-CoA. OPC8-CoA + FAD <=> trans-2-Enoyl-OPC8-CoA + FADH2 (R07888, EC 1.3.3.6). Catalysed by acyl-CoA oxidase: acox1, acox3.
* 3-Oxo-OPC8-CoA <=> OPC6-CoA. OPC6-CoA + Acetyl-CoA <=> CoA + 3-Oxo-OPC8-CoA (R07891, EC 2.3.1.16). Catalysed by acetyl-CoA acyltransferase 1: acaa1.
* OPC6-CoA <=> trans-2-Enoyl-OPC6-CoA. OPC6-CoA + FAD <=> trans-2-Enoyl-OPC6-CoA + FADH2 (R07892, EC 1.3.3.6). Catalysed by acyl-CoA oxidase: acox1, acox3.
* 3-Oxo-OPC6-CoA <=> OPC4-CoA. OPC4-CoA + Acetyl-CoA <=> CoA + 3-Oxo-OPC6-CoA (R07895, EC 2.3.1.16). Catalysed by acetyl-CoA acyltransferase 1: acaa1.
* OPC4-CoA <=> trans-2-Enoyl-OPC4-CoA. OPC4-CoA + FAD <=> trans-2-Enoyl-OPC4-CoA + FADH2 (R07896, EC 1.3.3.6). Catalysed by acyl-CoA oxidase: acox1, acox3.
* 3-Oxo-OPC4-CoA <=> (+)-7-Isojasmonic acid CoA. (+)-7-Isojasmonic acid CoA + Acetyl-CoA <=> CoA + 3-Oxo-OPC4-CoA (R07899, EC 2.3.1.16). Catalysed by acetyl-CoA acyltransferase 1: acaa1.
* Pyruvate <=> Oxaloacetate. ATP + Pyruvate + HCO3- <=> ADP + Orthophosphate + Oxaloacetate (R00344, EC 6.4.1.1). Catalysed by pyruvate carboxylase: pcxb (134875910).
* Citrate <=> Acetyl-CoA. ATP + Citrate + CoA <=> ADP + Orthophosphate + Acetyl-CoA + Oxaloacetate (R00352, EC 2.3.3.8). Catalysed by ATP citrate (pro-S)-lyase: aclyb (134870847), aclya (134878553).
* (2S)-Ethylmalonyl-CoA <=> (2R)-Ethylmalonyl-CoA (R09979, EC 5.1.99.1). Catalysed by methylmalonyl-CoA/ethylmalonyl-CoA epimerase: mcee.
* 2-Oxoglutarate <=> L-Glutamate. L-Glutamate + NADP+ + H2O <=> 2-Oxoglutarate + Ammonia + NADPH + H+ (R00248, EC 1.4.1.3). Catalysed by glutamate dehydrogenase (NAD(P)+): 134859226, glud1b (134870867).
* D-Erythrose 4-phosphate + Glycerone phosphate <=> Sedoheptulose 1,7-bisphosphate. Sedoheptulose 1,7-bisphosphate <=> Glycerone phosphate + D-Erythrose 4-phosphate (R01829, EC 4.1.2.13). Catalysed by fructose-bisphosphate aldolase, class I: aldob, aldoab, aldocb, aldoca.
* 3-Methyl-2-oxobutanoic acid <=> L-Valine. L-Valine + 2-Oxoglutarate <=> 3-Methyl-2-oxobutanoic acid + L-Glutamate (R01214, EC 2.6.1.42). Catalysed by branched-chain amino acid aminotransferase: bcat2.
* (S)-3-Methyl-2-oxopentanoic acid <=> L-Isoleucine. L-Isoleucine + 2-Oxoglutarate <=> (S)-3-Methyl-2-oxopentanoic acid + L-Glutamate (R02199, EC 2.6.1.42). Catalysed by branched-chain amino acid aminotransferase: bcat2.
* L-Histidinol phosphate <=> L-Histidinol. L-Histidinol phosphate + H2O <=> L-Histidinol + Orthophosphate (R03013, EC 3.1.3.15). Catalysed by histidinol-phosphatase: 134881380.
* D-Glycerate <=> 2-Phospho-D-glycerate. D-Glycerate + ATP <=> 2-Phospho-D-glycerate + ADP (R08572, EC 2.7.1.165). Catalysed by glycerate 2-kinase: glyctk (134882619).
* Malonyl-[acp] methyl ester <=> 3-Ketoglutaryl-[acp] methyl ester. Malonyl-[acp] methyl ester + Malonyl-[acyl-carrier protein] <=> 3-Ketoglutaryl-[acp] methyl ester + CO2 + Acyl-carrier protein (R10115, EC 2.3.1.179). Catalysed by 3-oxoacyl-[acyl-carrier-protein] synthase II: oxsm.
* Glutaryl-[acp] methyl ester <=> 3-Ketopimeloyl-[acp] methyl ester. Glutaryl-[acp] methyl ester + Malonyl-[acyl-carrier protein] <=> 3-Ketopimeloyl-[acp] methyl ester + CO2 + Acyl-carrier protein (R10119, EC 2.3.1.179). Catalysed by 3-oxoacyl-[acyl-carrier-protein] synthase II: oxsm.
* alpha-D-Sedoheptulopyranose 7-phosphate <=> 2-epi-5-epi-Valiolone. alpha-D-Sedoheptulopyranose 7-phosphate <=> 2-epi-5-epi-Valiolone + Orthophosphate (R10937, EC 4.2.3.152). Catalysed by 2-epi-5-epi-valiolone synthase: eevs (134883515).
* Dodecanoyl-[acyl-carrier protein] <=> Dodecanoic acid. Dodecanoyl-[acyl-carrier protein] + H2O <=> Acyl-carrier protein + Dodecanoic acid (R04014, EC 3.1.2.21). Catalysed by medium-chain acyl-[acyl-carrier-protein] hydrolase: olah (134874876).
* Uridine <=> alpha-D-Ribose 1-phosphate. Uridine + Orthophosphate <=> Uracil + alpha-D-Ribose 1-phosphate (R01876, EC 2.4.2.3). Catalysed by uridine phosphorylase: upp1 (134862447), upp2 (134867118).
* Riboflavin <=> FMN. ATP + Riboflavin <=> ADP + FMN (R00549, EC 2.7.1.26). Catalysed by riboflavin kinase: rfk (134873492).
* FMN <=> FAD. ATP + FMN <=> Diphosphate + FAD (R00161, EC 2.7.7.2). Catalysed by FAD synthetase: flad1 (134861830).
* 5-Methoxy-2-methyl-3-(all-trans-polyprenyl)benzene-1,4-diol <=> 3-Demethylubiquinol. 5-Methoxy-2-methyl-3-(all-trans-polyprenyl)benzene-1,4-diol + Reduced acceptor + Oxygen <=> 3-Demethylubiquinol + Acceptor + H2O (R12067, EC 1.14.99.60). Catalysed by 3-demethoxyubiquinol 3-hydroxylase: coq7.
* L-Cystathionine <=> L-Homocysteine. L-Cystathionine + H2O <=> L-Homocysteine + Ammonia + Pyruvate (R01286, EC 4.4.1.13). Catalysed by kynurenine---oxoglutarate transaminase / cysteine-S-conjugate beta-lyase / glutamine---phenylpyruvate transaminase: kyat1 (134868268), 134869722, 134870066.
* L-Homocysteine <=> L-Methionine. 5-Methyltetrahydrofolate + L-Homocysteine <=> Tetrahydrofolate + L-Methionine (R00946, EC 2.1.1.13). Catalysed by 5-methyltetrahydrofolate--homocysteine methyltransferase: mtr (134871372).
* Cob(II)yrinate a,c diamide <=> Adenosyl cobyrinate a,c diamide. 2 ATP + 2 Cob(II)yrinate a,c diamide + [Reduced NADPH---hemoprotein reductase] <=> 2 Triphosphate + 2 Adenosyl cobyrinate a,c diamide + [Oxidized NADPH---hemoprotein reductase] (R12184, EC 2.5.1.17). Catalysed by cob(I)alamin adenosyltransferase: mmab (134873913).
* 5-Carboxy-2-pentenoyl-CoA <=> (3S)-3-Hydroxyadipyl-CoA. 5-Carboxy-2-pentenoyl-CoA + H2O <=> (3S)-3-Hydroxyadipyl-CoA (R06942, EC 4.2.1.17). Catalysed by enoyl-CoA hydratase: echs1; enoyl-CoA hydratase / 3-hydroxyacyl-CoA dehydrogenase / 3,2-trans-enoyl-CoA isomerase: ehhadh; enoyl-CoA hydratase / long-chain 3-hydroxyacyl-CoA dehydrogenase: hadhab.
* (3S)-3-Hydroxyadipyl-CoA <=> 3-Oxoadipyl-CoA. (3S)-3-Hydroxyadipyl-CoA + NAD+ <=> 3-Oxoadipyl-CoA + NADH + H+ (R06941, EC 1.1.1.35). Catalysed by 3-hydroxyacyl-CoA dehydrogenase: hadh; enoyl-CoA hydratase / 3-hydroxyacyl-CoA dehydrogenase / 3,2-trans-enoyl-CoA isomerase: ehhadh.
* D-Fructose 6-phosphate <=> D-Mannose 6-phosphate. D-Mannose 6-phosphate <=> D-Fructose 6-phosphate (R00772, EC 5.3.1.8). Catalysed by mannose-6-phosphate isomerase: mpi (134883328).
* Oxaloacetate <=> L-Aspartate. L-Aspartate + 2-Oxoglutarate <=> Oxaloacetate + L-Glutamate (R00355, EC 2.6.1.1). Catalysed by aspartate aminotransferase, cytoplasmic: got1, 134864573, got1l1; aspartate aminotransferase, mitochondrial: got2b.
* Pyruvate <=> L-Alanine. L-Alanine + 2-Oxoglutarate <=> Pyruvate + L-Glutamate (R00258, EC 2.6.1.2). Catalysed by alanine transaminase: gpt2 (134863267), gpt (134865603), 134866259, 134870165, 134870166, si:ch211-217a12.1 (134883883).
* Glycine <=> 5-Aminolevulinate. Succinyl-CoA + Glycine <=> 5-Aminolevulinate + CoA + CO2 (R00830, EC 2.3.1.37). Catalysed by 5-aminolevulinate synthase: alas2 (134869374), 134875133, alas1 (134883010).
* L-Glutamate <=> N-Acetyl-L-glutamate. Acetyl-CoA + L-Glutamate <=> CoA + N-Acetyl-L-glutamate (R00259, EC 2.3.1.1). Catalysed by N-acetylglutamate synthase: nags (134877514).
* 7,8-Dihydroneopterin 3'-triphosphate <=> 6-Carboxy-5,6,7,8-tetrahydropterin. 7,8-Dihydroneopterin 3'-triphosphate + H2O <=> 6-Carboxy-5,6,7,8-tetrahydropterin + Acetaldehyde + Triphosphate (R09959, EC 4.1.2.50). Catalysed by 6-pyruvoyltetrahydropterin/6-carboxytetrahydropterin synthase: pts.
* Acetate <=> Acetyl-CoA. ATP + Acetate + CoA <=> AMP + Diphosphate + Acetyl-CoA (R00235, EC 6.2.1.1). Catalysed by acetyl-CoA synthetase: acss2 (134864132), acss2l (134865932), acss1 (134877136).
* L-Gulonate <=> L-Gulono-1,4-lactone. L-Gulono-1,4-lactone + H2O <=> L-Gulonate (R02933, EC 3.1.1.17). Catalysed by gluconolactonase: rgn (134861001).
* 2-Oxo-3-hydroxy-4-phosphobutanoate <=> O-Phospho-4-hydroxy-L-threonine. O-Phospho-4-hydroxy-L-threonine + 2-Oxoglutarate <=> 2-Oxo-3-hydroxy-4-phosphobutanoate + L-Glutamate (R05085, EC 2.6.1.52). Catalysed by phosphoserine aminotransferase: psat1.
* Pyridoxine phosphate <=> Pyridoxal phosphate. Pyridoxine phosphate + Oxygen <=> Hydrogen peroxide + Pyridoxal phosphate (R00278, EC 1.4.3.5). Catalysed by pyridoxamine 5'-phosphate oxidase: pnpo (134870824).
* Thiamin monophosphate <=> Thiamine. Thiamin monophosphate + H2O <=> Thiamine + Orthophosphate (R02135, EC 3.1.3.1, 3.1.3.2). Catalysed by alkaline phosphatase: 134869747, alpi.1, alp3, alpl; low molecular weight phosphotyrosine protein phosphatase: acp1 (134877146).
* Thiamine <=> Thiamin diphosphate. ATP + Thiamine <=> AMP + Thiamin diphosphate (R00619, EC 2.7.6.2). Catalysed by thiamine pyrophosphokinase: tpk1 (134883938).
* L-Tryptophan <=> Tryptamine. L-Tryptophan <=> Tryptamine + CO2 (R00685, EC 4.1.1.105, 4.1.1.28). Catalysed by aromatic-L-amino-acid/L-tryptophan decarboxylase: ddc.
* 2-trans,6-trans-Farnesal <=> Farnesoic acid. 2-trans,6-trans-Farnesal + NAD+ + H2O <=> Farnesoic acid + NADH + H+ (R08146, EC 1.2.1.3). Catalysed by aldehyde dehydrogenase (NAD+): 134861855, aldh3a2b, aldh16a1, 134879716, 134880366.
* L-Threonine <=> 2-Oxobutanoate. L-Threonine <=> 2-Oxobutanoate + Ammonia (R00996, EC 4.3.1.19). Catalysed by threonine dehydratase: 134858391; L-serine/L-threonine ammonia-lyase: 134873360, sdsl.
* L-Cystathionine <=> L-Cysteine. L-Cystathionine + H2O <=> L-Cysteine + Ammonia + 2-Oxobutanoate (R01001, EC 4.4.1.1). Catalysed by cystathionine gamma-lyase: 134869280.
* L-Tyrosine <=> Tyramine. L-Tyrosine <=> Tyramine + CO2 (R00736, EC 4.1.1.28). Catalysed by aromatic-L-amino-acid/L-tryptophan decarboxylase: ddc.
* Ammonia <=> L-Glutamine. ATP + L-Glutamate + Ammonia <=> ADP + Orthophosphate + L-Glutamine (R00253, EC 6.3.1.2). Catalysed by glutamine synthetase: glula (134865981), 134868986, glulb (134869941).
* (2R)-3-Sulfolactate <=> 3-Sulfopyruvate. (2R)-3-Sulfolactate + NAD+ <=> 3-Sulfopyruvate + NADH + H+ (R07136, EC 1.1.1.37). Catalysed by malate dehydrogenase: mdh1ab, 134865141; malate dehydrogenase: mdh2.
* N-Acetylornithine <=> L-Ornithine. N-Acetylornithine + H2O <=> Acetate + L-Ornithine (R00669, EC 3.5.1.14). Catalysed by aminoacylase: 134883458.
* L-Aspartate <=> beta-Alanine. L-Aspartate <=> beta-Alanine + CO2 (R00489, EC 4.1.1.11, 4.1.1.15). Catalysed by glutamate decarboxylase: gad2, gad3, 134866454, 134867492; sulfinoalanine decarboxylase / aspartate 1-decarboxylase: csad (134866523).
* Acetoacetate <=> (R)-3-Hydroxybutanoate. (R)-3-Hydroxybutanoate + NAD+ <=> Acetoacetate + NADH + H+ (R01361, EC 1.1.1.30). Catalysed by 3-hydroxybutyrate dehydrogenase: bdh1 (134858033).
* Spermine <=> 3-Aminopropanal. Spermine + Oxygen + H2O <=> Spermidine + 3-Aminopropanal + Hydrogen peroxide (R09076, EC 1.5.3.16). Catalysed by spermine oxidase: smox (134864888).
* 3-Aminopropanal <=> beta-Alanine. 3-Aminopropanal + NAD+ + H2O <=> beta-Alanine + NADH + H+ (R00904, EC 1.2.1.3, 1.2.1.5). Catalysed by aldehyde dehydrogenase (NAD+): 134861855, aldh3a2b, aldh16a1, 134879716, 134880366; aldehyde dehydrogenase (NAD(P)+): aldh3b4 (134873911), aldh3b1 (134878723); aldehyde dehydrogenase family 9 member A1: aldh9a1b, aldh9a1a.1; aldehyde dehydrogenase family 7 member A1: aldh7a1.
* dTDP-glucose <=> dTDP-4-oxo-6-deoxy-D-glucose. dTDP-glucose <=> dTDP-4-oxo-6-deoxy-D-glucose + H2O (R06513, EC 4.2.1.46). Catalysed by dTDP-glucose 4,6-dehydratase: 134860985.
* N-Acetyl-alpha-D-galactosamine 1-phosphate <=> UDP-N-acetyl-D-galactosamine. UTP + N-Acetyl-alpha-D-galactosamine 1-phosphate <=> Diphosphate + UDP-N-acetyl-D-galactosamine (R10183, EC 2.7.7.83). Catalysed by UDP-N-acetylglucosamine/UDP-N-acetylgalactosamine diphosphorylase: uap1l1, uap1.
* Glycerone <=> Glycerone phosphate. ATP + Glycerone <=> ADP + Glycerone phosphate (R01011, EC 2.7.1.29). Catalysed by triose/dihydroxyacetone kinase / FAD-AMP lyase (cyclizing): tkfc (134876011).

The pathway described above: Metabolic pathways - Eleginops maclovinus (Patagonian blennie)
KEGG pathway emac01100
